SRR9274984.asm1 (Gibbons-Lab/2021_microbiome_course_data): Redox Metabolism
Organism: an organism or community that the file does not name
5 reactions and 5 genes.
The model file names no subsystems; reactions are grouped by the subsystem or pathway that their identifiers have in BiGG, VMH, KEGG or MetaCyc, so a group may be only a fragment of its pathway.

1. Aldehyde dehydrogenase  formaldehyde  NAD (ALDD1), EC 1.2.1.46
   Formaldehyde + H2O + NAD+ -> Formate + 2 H+ + NADH  (cytosol)
   Genes: k141_54_26 or k141_74_5 or k141_77_28

2. FORMCOAL
   ATP + CoA + Formate <-> AMP + Formyl-CoA(4-) + Diphosphate  (cytosol)

3. Formyl coa hydrolase (FCOAH2), EC 3.1.2.10
   Formyl-CoA(4-) + H2O -> CoA + Formate + H+  (cytosol)
   Genes: k141_76_40

4. CMCBTFL
   Carboxymycobactin T (R=8 carbon, final carbon is carboxyl group) [cytosol] + Iron (Fe3+) [extracellular space] -> Iron(III) chelated carboxymycobactin T (R=8 carbon, final carbon is carboxyl group) [cytosol]
   Genes: k141_7_54

5. CMCBTFU
   Iron(III) chelated carboxymycobactin T (R=8 carbon, final carbon is carboxyl group) -> Carboxymycobactin T (R=8 carbon, final carbon is carboxyl group) + Iron (Fe3+) + H+  (cytosol)
   Genes: k141_7_54

Genes: k141_54_26, k141_74_5, k141_77_28, k141_7_54, k141_76_40